SRR9220524.asm1 (Gibbons-Lab/2021_microbiome_course_data): Amino acids and related molecules
Organism: an organism or community that the file does not name
14 reactions and 8 genes.
The model file names no subsystems; reactions are grouped by the subsystem or pathway that their identifiers have in BiGG, VMH, KEGG or MetaCyc, so a group may be only a fragment of its pathway.

1. Tetrahydrodipicolinate acetyltransferase, EC 2.3.1.-, 2.3.1.89
   Acetyl-CoA + H2O + 2,3,4,5-Tetrahydrodipicolinate <=> N Acetyl L 2 amino 6 oxopimelate + CoA  (cytosol)
   Genes: k141_65_16

2. Acetyl L L diaminopimelate aminotransferase
   N Acetyl L 2 amino 6 oxopimelate + L-Glutamate => N6 Acetyl LL 2 6 diaminopimelate + 2-Oxoglutarate  (cytosol)
   Genes: k141_65_20

3. N6 acetyl LL 2 6 diaminoheptanedioate amidohydrolase
   N6 Acetyl LL 2 6 diaminopimelate + H2O <=> LL-2,6-Diaminoheptanedioate + Acetate  (cytosol)
   Genes: k141_65_19

4. Histidinol phosphate transaminase, EC 2.6.1.9
   L-Glutamate + 3-(Imidazol-4-yl)-2-oxopropyl phosphate <=> 2-Oxoglutarate + L-Histidinol phosphate  (cytosol)

5. Formimidoylglutamase, EC 3.5.3.8
   N-Formimidoyl-L-glutamate + H2O => Formamide + L-Glutamate  (cytosol)

6. 3 hydroxyisobutyrate dehydrogenase
   3-Hydroxy-2-methylpropanoate + NAD+ => 2-Methyl-3-oxopropanoate + H+ + NADH  (cytosol)
   Genes: k141_50_15

7. Ornithine carbamoyltransferase, EC 2.1.3.3
   Carbamoyl phosphate + L Ornithine <=> L-Citrulline + H+ + Phosphate  (cytosol)
   Genes: k141_51_60

8. O succinylhomoserine lyase  methanethiol, EC 4.2.99.9
   Methanethiol + O-Succinyl-L-homoserine => H+ + L-Methionine + Succinate  (cytosol)
   Genes: k141_65_3

9. L methionine R oxide  H2O2
   Hydrogen peroxide + L-Methionine => H2O + L methionine R oxide  (cytosol)
   Genes: k141_17_26

10. L methionine R oxide reductase  trdrd
   L methionine R oxide + Reduced thioredoxin => H2O + L-Methionine + Oxidized thioredoxin  (cytosol)
   Genes: k141_17_26

11. L methionine S oxide reductase  H2O2
   Hydrogen peroxide + L-Methionine => H2O + L Methionine S oxide  (cytosol)
   Genes: k141_11_111

12. L methionine S oxide reductase  trdrd, EC 1.8.4.13, 1.8.4.14
   L Methionine S oxide + Reduced thioredoxin => H2O + L-Methionine + Oxidized thioredoxin  (cytosol)
   Genes: k141_11_111

13. Tryptophanase  L cysteine, EC 4.4.1.1, 4.4.1.28, 4.4.1.8
   L-Cysteine + H2O => Hydrogen sulfide + Ammonium + Pyruvate  (cytosol)
   Genes: k141_65_3

14. Phosphoribosyl AMP cyclohydrolase, EC 3.5.4.19
   H2O + 1-(5-Phosphoribosyl)-AMP => 1-(5-Phosphoribosyl)-5-[(5-phosphoribosylamino)methylideneamino]imidazole-4-carboxamide  (cytosol)

Genes: k141_65_19, k141_65_16, k141_65_20, k141_50_15, k141_17_26, k141_11_111, k141_51_60, k141_65_3